Phenylalanine metabolism in an organism or community that the file does not name
Subsystem of Full_Data_Base.xml (MarindeMasLab/THG_The-Human-GEM-protocol), a genome-scale metabolic model of an organism or community that the file does not name. It holds 12 reactions and 12 genes.

1. R02613_endoplasmic reticulum, EC 1.4.3.4
   2 Phenethylamine + 2.5 Oxygen + H2O -> 2 Phenylacetaldehyde + 2 Ammonia + 2 Hydrogen peroxide  (endoplasmic reticulum)
   Genes: AOC3
   KEGG R02613

2. R02613_golgi apparatus, EC 1.4.3.4
   2 Phenethylamine + 2.5 Oxygen + H2O -> 2 Phenylacetaldehyde + 2 Ammonia + 2 Hydrogen peroxide  (Golgi apparatus)
   Genes: AOC3
   KEGG R02613

3. R00694_cytosol, EC 2.6.1.1
   L-Phenylalanine + 2-Oxoglutarate -> Phenylpyruvate + L-Glutamate  (cytosol)
   Genes: TAT or GOT1 or GOT1L1
   KEGG R00694

4. R01378_cytosol, EC 5.3.2.1
   Phenylpyruvate -> 2-Hydroxy-3-phenylpropenoate  (cytosol)
   KEGG R01378

5. R01372_cytosol, EC 1.13.11.27
   Phenylpyruvate + Oxygen -> 2-Hydroxyphenylacetate + CO2  (cytosol)
   Genes: HPD
   KEGG R01372

6. R00694_mitochondria, EC 2.6.1.1
   L-Phenylalanine + 2-Oxoglutarate -> Phenylpyruvate + L-Glutamate  (mitochondrion)
   Genes: AADAT
   KEGG R00694

7. R00699_cytosol, EC 4.1.1.28
   L-Phenylalanine + H+ -> Phenethylamine + CO2  (cytosol)
   Genes: DDC
   KEGG R00699

8. R02613_cytosol, EC 1.4.3.4
   2 Phenethylamine + 2.5 Oxygen + H2O -> 2 Phenylacetaldehyde + 2 Ammonia + 2 Hydrogen peroxide  (cytosol)
   Genes: AOC2 or MAOB or AOC3 or MAOA
   KEGG R02613

9. R00699_nucleus, EC 4.1.1.28
   L-Phenylalanine + H+ -> Phenethylamine + CO2  (nucleus)
   Genes: DDC
   KEGG R00699

10. R00699_extracellular, EC 4.1.1.28
   L-Phenylalanine + H+ -> Phenethylamine + CO2  (extracellular space)
   Genes: DDC
   KEGG R00699

11. R01795_cytosol, EC 1.14.16.1
   Tetrahydrobiopterin + L-Phenylalanine + Oxygen -> Dihydrobiopterin + L-Tyrosine + H2O  (cytosol)
   Genes: PAH
   KEGG R01795

12. R00689_cytosol, EC 1.4.3.2
   2 L-Phenylalanine + H2O + 2.5 Oxygen -> 2 Phenylpyruvate + 2 Ammonia + 2 Hydrogen peroxide  (cytosol)
   Genes: IL4I1
   KEGG R00689